One subsystem of akk_GCF_023516715.1 (Zhangjyfree/fast-mic-manuscript), a genome-scale metabolic model of an organism or community that the file does not name: 3 reactions and 2 genes.

1. Acetyl-CoA:glycine C-acetyltransferase, EC 2.3.1.29
   Acetyl-CoA + Glycine <-> CoA + 2-Amino-acetoacetate  (cytosol)
   Genes: NZ_JAMGSI010000001_1_1419

2. Acetyl-CoA:glycine C-acetyltransferase, EC 2.3.1.29
   Acetyl-CoA + Glycine <-> CoA + L-2-Amino-acetoacetate  (cytosol)
   Genes: NZ_JAMGSI010000001_1_1419

3. L-Threonine:NAD+ oxidoreductase, EC 1.1.1.103
   NAD + L-Threonine -> H+ + NADH + L-2-Amino-acetoacetate  (cytosol)
   Genes: NZ_JAMGSI010000003_1_28

Subsystem: L-threonine degradation II